AGORA2 Dietzia cinnamea NBRC 102147: Sulfur metabolism
Organism: Dietzia cinnamea NBRC 102147
4 reactions and 9 genes.

reaction | equation | compartment | EC | gene rule | PMID
Sulfite reductase (ferredoxin) | 3 Oxidized ferredoxin + 3 H2O + Hydrogen sulfide <=> 3 Reduced ferredoxin + 2 H+ + Sulfite | cytosol | 1.8.7.1 | DCI01S_RS14820 | -
Sulfate adenyltransferase | ATP + GTP + H2O + sulfate => 5-adenylyl sulfate(2-) + GDP + phosphate + Diphosphate | cytosol | 2.7.7.4 | DCI01S_RS11460 and DCI01S_RS11465 | -
AMP,sulfite:thioredoxin-disulfide oxidoreductase(adenosine-5-phosphosulfate-forming) | H2O + Phosphoadenosine phosphosulfate + Reduced thioredoxin => AMP + 2 H+ + phosphate + Sulfite + Oxidized thioredoxin | cytosol | 1.8.4.10 | DCI01S_RS14825 and DCI01S_RS14825 | -
Thioredoxin reductase (EC 1.8.1.9) | H+ + NADPH + Oxidized thioredoxin <=> NADP+ + Reduced thioredoxin | cytosol | 1.8.1.9 | DCI01S_RS07835 or DCI01S_RS04760 or DCI01S_RS12640 or DCI01S_RS06950 or DCI01S_RS12645 | -

Genes: DCI01S_RS14820, DCI01S_RS14825, DCI01S_RS11460, DCI01S_RS11465, DCI01S_RS07835, DCI01S_RS04760, DCI01S_RS12640, DCI01S_RS06950, DCI01S_RS12645